One subsystem of Model Exported from COBRA Toolbox (hongzhonglu/yeast_GEM_multi_omics_analysis), a genome-scale metabolic model of Saccharomyces cerevisiae S288C: 6 reactions and 7 genes.

- acetate + ATP + CoA -> acetyl-CoA + AMP + diphosphate in the cytoplasm. acetyl-CoA synthetase, encoded by ACS1 [YAL054C] or ACS2 [YLR153C].
- acetate + ATP + CoA -> acetyl-CoA + AMP + diphosphate in the cytoplasm. acetyl-CoA synthetase nuclear, encoded by ACS2 [YLR153C].
- 2-oxoglutarate + acetyl-CoA + H2O -> CoA + H+ + homocitrate in the cytoplasm. homocitrate synthase, encoded by LYS21 [YDL131W] or LYS20 [YDL182W]. MetaNetX ID curated (PR #220)
- (S)-malate + NADP(+) -> CO2 + NADPH + pyruvate in the cytoplasm. malic enzyme (NADP), encoded by MAE1 [YKL029C].
- ATP + bicarbonate + pyruvate -> ADP + H+ + oxaloacetate + phosphate in the cytoplasm. pyruvate carboxylase, encoded by PYC2 [YBR218C] or PYC1 [YGL062W].
- 2-oxoglutarate + acetyl-CoA + H2O -> CoA + H+ + homocitrate in the cytoplasm. homocitrate synthase, encoded by LYS21 [YDL131W] or LYS20 [YDL182W]. MetaNetX ID curated (PR #220)

Genes: ACS1, ACS2, LYS21, LYS20, MAE1, PYC2, PYC1

Subsystem: Pyruvate metabolism